Cardiolipin Biosynthesis CL(15:0/i-18:0/21:0/i-22:0) (SMP0279712)

Organism: Mus musculus
Category: Metabolite Pathway / Metabolic

Summary
Cardiolipin (CL) is an important component of the inner mitochondrial membrane where it constitutes about 20% of the total lipid composition. It is essential for the optimal function of numerous enzymes that are involved in mitochondrial energy metabolism (Wikipedia). Cardiolipin biosynthesis occurs mainly in the mitochondria, but there also exists an alternative synthesis route for CDP-diacylglycerol that takes place in the endoplasmic reticulum. This second route may supplement this pathway. All membrane-localized enzymes are coloured dark green in the image. First, dihydroxyacetone phosphate (or glycerone phosphate) from glycolysis is used by the cytosolic enzyme glycerol-3-phosphate dehydrogenase [NAD(+)] to synthesize sn-glycerol 3-phosphate. Second, the mitochondrial outer membrane enzyme glycerol-3-phosphate acyltransferase esterifies an acyl-group to the sn-1 position of sn-glycerol 3-phosphate to form 1-acyl-sn-glycerol 3-phosphate (lysophosphatidic acid or LPA). Third, the enzyme 1-acyl-sn-glycerol-3-phosphate acyltransferase converts LPA into phosphatidic acid (PA or 1,2-diacyl-sn-glycerol 3-phosphate) by esterifying an acyl-group to the sn-2 position of the glycerol backbone. PA is then transferred to the inner mitochondrial membrane to continue cardiolipin synthesis. Fourth, magnesium-dependent phosphatidate cytidylyltransferase catalyzes the conversion of PA into CDP-diacylglycerol. Fifth, CDP-diacylglycerol--glycerol-3-phosphate 3-phosphatidyltransferase synthesizes phosphatidylglycerophosphate (PGP). Sixth, phosphatidylglycerophosphatase and protein-tyrosine phosphatase dephosphorylates PGP to form phosphatidylglycerol (PG). Last, cardiolipin synthase catalyzes the synthesis of cardiolipin by transferring a phosphatidyl group from a second CDP-diacylglycerol to PG. It requires a divalent metal cation cofactor.

References
PMID 3027100, PMID 3755721, PMID 3015943, PMID 1721057, PMID 16682971, PMID 16141072